Pyrimidine synthesis in Enterococcus faecium UAA1022
Subsystem of AGORA2 Enterococcus faecium UAA1022, a genome-scale metabolic model of Enterococcus faecium UAA1022, version 2.01. It holds 22 reactions and 16 genes.

1. Carbamoyl-Phosphate Synthase (Glutamine-Hydrolysing) (CBPS), EC 6.3.5.5
   2 ATP + L-glutamine + H2O + Bicarbonate -> 2 ADP + Carbamoyl phosphate + L-glutamate + 2 H+ + phosphate  (cytosol)
   Genes: 1158548.3.1022_1.peg or 1158548.3.1023_4.peg
   Rhea 18636; KEGG R00575; MetaNetX MNXR96485

2. aspartate carbamoyltransferase (ASPCT), EC 2.1.3.2
   L-aspartate + Carbamoyl phosphate -> N-Carbamoyl-L-aspartate + H+ + phosphate  (cytosol)
   Genes: 1158548.3.1025_5.peg
   Rhea 20016; KEGG R01397; MetaNetX MNXR96080

3. Dihydroorotase (DHORTS), EC 3.5.2.3
   (S)-dihydroorotate + H2O <-> N-Carbamoyl-L-aspartate + H+  (cytosol)
   Genes: 1158548.3.1024_6.peg
   Rhea 24299; KEGG R01993; MetaNetX MNXR97428

4. CTP Synthase (Glutamine) (CTPS2), EC 6.3.4.2
   ATP + L-glutamine + H2O + UTP -> ADP + CTP + L-glutamate + 2 H+ + phosphate  (cytosol)
   Genes: 1158548.3.1677_19.peg
   Rhea 26429; KEGG R00573; MetaNetX MNXR96945

5. Fumarate dependent DHORD (DHORDfum), EC 1.3.98.1
   (S)-dihydroorotate + Fumarate -> Orotate + Succinate  (cytosol)
   Genes: 1158548.3.948_9.peg

6. Orotidine-5-phosphate pyrophosphate phosphoribosyltransferase (OROTPT), EC 2.4.2.10
   Orotate + 5-Phospho-alpha-D-ribose 1-diphosphate -> Orotidine 5-phosphate + Diphosphate  (cytosol)
   Genes: 1158548.3.1018_13.peg
   MetaNetX MNXR69599

7. Orotidine-5-Phosphate Decarboxylase (OMPDC), EC 4.1.1.23
   H+ + Orotidine 5-phosphate -> CO2 + UMP  (cytosol)
   Genes: 1158548.3.1019_14.peg
   Rhea 11599; KEGG R00965; MetaNetX MNXR102190

8. Uridine Kinase (ATP:Uridine) (URIK1), EC 2.7.1.213, 2.7.1.48
   ATP + Uridine -> ADP + H+ + UMP  (cytosol)
   Genes: U9S_RS04030
   KEGG R00964; MetaNetX MNXR105162

9. cytidine kinase (dCTP:Cytidine) (URIK10), EC 2.7.1.48
   Cytidine + dCTP -> CMP + dCDP + H+  (cytosol)
   Genes: U9S_RS04030
   MetaNetX MNXR73903

10. cytidine kinase (dUTP:Cytidine) (URIK11), EC 2.7.1.48
   Cytidine + dUTP -> CMP + dUDP + H+  (cytosol)
   Genes: U9S_RS04030
   MetaNetX MNXR73904

11. cytidine kinase (dATP:Cytidine) (URIK12), EC 2.7.1.48
   Cytidine + dATP -> CMP + dADP + H+  (cytosol)
   Genes: U9S_RS04030
   MetaNetX MNXR59265

12. cytidine kinase (dGTP:Cytidine) (URIK13), EC 2.7.1.48
   Cytidine + dGTP -> CMP + dGDP + H+  (cytosol)
   Genes: U9S_RS04030
   MetaNetX MNXR73843

13. cytidine kinase (dTTP:Cytidine) (URIK14), EC 2.7.1.48
   Cytidine + dTTP -> CMP + dTDP + H+  (cytosol)
   Genes: U9S_RS04030
   MetaNetX MNXR73844

14. uridine kinase (GTP:Uridine) (URIK2), EC 2.7.1.48
   GTP + Uridine -> GDP + H+ + UMP  (cytosol)
   Genes: U9S_RS04030
   KEGG R00968; MetaNetX MNXR105163

15. uridine kinase (ITP:Uridine) (URIK3), EC 2.7.1.48
   ITP(3-) + Uridine -> H+ + IDP(3-) + UMP  (cytosol)
   Genes: U9S_RS04030
   KEGG R00970; MetaNetX MNXR105164

16. uridine kinase (UTP:Uridine) (URIK4), EC 2.7.1.48
   Uridine + UTP -> H+ + UDP + UMP  (cytosol)
   Genes: U9S_RS04030
   MetaNetX MNXR73712

17. uridine kinase (dCTP:Uridine) (URIK5), EC 2.7.1.48
   dCTP + Uridine -> dCDP + H+ + UMP  (cytosol)
   Genes: U9S_RS04030
   MetaNetX MNXR73895

18. uridine kinase (dUTP:Uridine) (URIK6), EC 2.7.1.48
   dUTP + Uridine -> dUDP + H+ + UMP  (cytosol)
   Genes: U9S_RS04030
   MetaNetX MNXR73896

19. uridine kinase (dATP:Uridine) (URIK7), EC 2.7.1.48
   dATP + Uridine -> dADP + H+ + UMP  (cytosol)
   Genes: U9S_RS04030
   MetaNetX MNXR59266

20. uridine kinase (dGTP:Uridine) (URIK8), EC 2.7.1.48
   dGTP + Uridine -> dGDP + H+ + UMP  (cytosol)
   Genes: U9S_RS04030
   MetaNetX MNXR73814

21. uridine kinase (dTTP:Uridine) (URIK9), EC 2.7.1.48
   dTTP + Uridine -> dTDP + H+ + UMP  (cytosol)
   Genes: U9S_RS04030
   MetaNetX MNXR73845

22. yUMP synthetase (YUMPS), EC 4.2.1.70
   alpha-D-Ribose 5-phosphate + uracil <-> H2O + Pseudouridine 5-phosphate  (cytosol)
   Genes: ((U9S_RS03655 or U9S_RS04560) and U9S_RS06890) or unknown genes and U9S_RS08225 and U9S_RS09430 and unknown gene and (U9S_RS06345 or U9S_RS04020))
   MetaNetX MNXR70083